EMBL GEMs Fusobacterium perfoetens ATCC 29250: Fatty acid synthesis
Organism: Fusobacterium perfoetens ATCC 29250
3 reactions and 2 genes.
The model file names no subsystems; reactions are grouped by the subsystem or pathway that their identifiers have in BiGG, VMH, KEGG or MetaCyc, so a group may be only a fragment of its pathway.

1. B-ketoacyl synthetase (octadecanoate), EC 2.3.1.41
   Acetyl-CoA + 23 H+ + 8 Malonyl-CoA + 16 NADPH => 8 CO2 + 9 CoA + 7 H2O + 16 NADP+ + Octadecanoate (n-C18:0)  (cytosol)
   Genes: fabF and T364_RS0106000

2. B-ketoacyl synthetase (n-C18:1)
   Acetyl-CoA + 22 H+ + 8 Malonyl-CoA + 15 NADPH => 8 CO2 + 9 CoA + 7 H2O + 15 NADP+ + Octadecenoate (n-C18:1)  (cytosol)
   Genes: fabF and T364_RS0106000

3. B-ketoacyl synthetase (n-C16:1)
   Acetyl-CoA + 19 H+ + 7 Malonyl-CoA + 13 NADPH => 7 CO2 + 8 CoA + 6 H2O + Hexadecenoate (n-C16:1) + 13 NADP+  (cytosol)
   Genes: fabF and T364_RS0106000

Genes: fabF, T364_RS0106000